Lysine biosynthesis - Shigella flexneri 2457T (serotype 2a)
KEGG pathway sfx00300
Organism: Shigella flexneri 2457T (serotype 2a) (Prokaryotes > Bacteria > Enterobacteria > Shigella)
The steps and any description are KEGG's general ones. This genome's genes are matched to them by orthology.
Class: Metabolism > Amino acid metabolism

## Lysine biosynthesis, succinyl-DAP pathway, aspartate => lysine (module M00016, complete in this genome)
(1) L-Aspartate => 4-Phospho-L-aspartate. ATP + L-Aspartate <=> ADP + 4-Phospho-L-aspartate (R00480, EC 2.7.2.4). Catalysed by aspartate kinase: lysC (S3550); bifunctional aspartokinase / homoserine dehydrogenase 1: thrA (S0002); bifunctional aspartokinase / homoserine dehydrogenase 2: metL (S3729).
(2) 4-Phospho-L-aspartate => L-Aspartate 4-semialdehyde. L-Aspartate 4-semialdehyde + Orthophosphate + NADP+ <=> 4-Phospho-L-aspartate + NADPH + H+ (R02291, EC 1.2.1.11). Catalysed by aspartate-semialdehyde dehydrogenase: asd (S4307).
(3) L-Aspartate 4-semialdehyde => (2S,4S)-4-Hydroxy-2,3,4,5-tetrahydrodipicolinate. L-Aspartate 4-semialdehyde + Pyruvate <=> (2S,4S)-4-Hydroxy-2,3,4,5-tetrahydrodipicolinate + H2O (R10147, EC 4.3.3.7). Catalysed by 4-hydroxy-tetrahydrodipicolinate synthase: dapA (S2671).
(4) (2S,4S)-4-Hydroxy-2,3,4,5-tetrahydrodipicolinate => 2,3,4,5-Tetrahydrodipicolinate. 2,3,4,5-Tetrahydrodipicolinate + NAD+ + H2O <=> (2S,4S)-4-Hydroxy-2,3,4,5-tetrahydrodipicolinate + NADH + H+ (R04198, EC 1.17.1.8). Catalysed by 4-hydroxy-tetrahydrodipicolinate reductase: dapB (S0030). Alternatively: 2,3,4,5-Tetrahydrodipicolinate + NADP+ + H2O <=> (2S,4S)-4-Hydroxy-2,3,4,5-tetrahydrodipicolinate + NADPH + H+ (R04199, EC 1.17.1.8). Catalysed by 4-hydroxy-tetrahydrodipicolinate reductase: dapB.
(5) 2,3,4,5-Tetrahydrodipicolinate => N-Succinyl-2-L-amino-6-oxoheptanedioate. Succinyl-CoA + 2,3,4,5-Tetrahydrodipicolinate + H2O <=> CoA + N-Succinyl-2-L-amino-6-oxoheptanedioate (R04365, EC 2.3.1.117). Catalysed by 2,3,4,5-tetrahydropyridine-2,6-dicarboxylate N-succinyltransferase: dapD (S0159).
(6) N-Succinyl-2-L-amino-6-oxoheptanedioate <=> N-Succinyl-LL-2,6-diaminoheptanedioate. N-Succinyl-LL-2,6-diaminoheptanedioate + 2-Oxoglutarate <=> N-Succinyl-2-L-amino-6-oxoheptanedioate + L-Glutamate (R04475, EC 2.6.1.17). Catalysed by acetylornithine/N-succinyldiaminopimelate aminotransferase: argD (S4385).
(7) N-Succinyl-LL-2,6-diaminoheptanedioate => LL-2,6-Diaminoheptanedioate. N-Succinyl-LL-2,6-diaminoheptanedioate + H2O <=> Succinate + LL-2,6-Diaminoheptanedioate (R02734, EC 3.5.1.18). Catalysed by succinyl-diaminopimelate desuccinylase: dapE (S2665).
(8) LL-2,6-Diaminoheptanedioate <=> meso-2,6-Diaminoheptanedioate (R02735, EC 5.1.1.7). Catalysed by diaminopimelate epimerase: dapF (S3869).
(9) meso-2,6-Diaminoheptanedioate => L-Lysine. meso-2,6-Diaminoheptanedioate <=> L-Lysine + CO2 (R00451, EC 4.1.1.20). Catalysed by diaminopimelate decarboxylase: lysA (S3046).

## Further reactions
- meso-2,6-Diaminoheptanedioate => UDP-N-acetylmuramoyl-L-alanyl-gamma-D-glutamyl-meso-2,6-diaminopimelate. ATP + UDP-N-acetylmuramoyl-L-alanyl-D-glutamate + meso-2,6-Diaminoheptanedioate <=> ADP + Orthophosphate + UDP-N-acetylmuramoyl-L-alanyl-gamma-D-glutamyl-meso-2,6-diaminopimelate (R02788, EC 6.3.2.13). Catalysed by UDP-N-acetylmuramoyl-L-alanyl-D-glutamate--2,6-diaminopimelate ligase: murE (S0084).
- UDP-N-acetylmuramoyl-L-alanyl-gamma-D-glutamyl-meso-2,6-diaminopimelate => UDP-N-acetylmuramoyl-L-alanyl-D-glutamyl-6-carboxy-L-lysyl-D-alanyl-D-alanine. ATP + UDP-N-acetylmuramoyl-L-alanyl-gamma-D-glutamyl-meso-2,6-diaminopimelate + D-Alanyl-D-alanine <=> ADP + Orthophosphate + UDP-N-acetylmuramoyl-L-alanyl-D-glutamyl-6-carboxy-L-lysyl-D-alanyl-D-alanine (R04617, EC 6.3.2.10). Catalysed by UDP-N-acetylmuramoyl-tripeptide--D-alanyl-D-alanine ligase: murF (S0085).
- L-Homoserine <=> L-Aspartate 4-semialdehyde. L-Homoserine + NAD+ <=> L-Aspartate 4-semialdehyde + NADH + H+ (R01773, EC 1.1.1.3). Catalysed by bifunctional aspartokinase / homoserine dehydrogenase 1: thrA; bifunctional aspartokinase / homoserine dehydrogenase 2: metL.
- L-Homoserine <=> L-Aspartate 4-semialdehyde. L-Homoserine + NADP+ <=> L-Aspartate 4-semialdehyde + NADPH + H+ (R01775, EC 1.1.1.3). Catalysed by bifunctional aspartokinase / homoserine dehydrogenase 1: thrA; bifunctional aspartokinase / homoserine dehydrogenase 2: metL.

## Modules complete in this genome
- Lysine biosynthesis, succinyl-DAP pathway, aspartate => lysine (M00016)
